AGORA2 Salmonella enterica subsp enterica serovar Newport str CVM 19567: Cholesterol metabolism
Organism: Salmonella enterica subsp enterica serovar Newport str CVM 19567
5 reactions and 6 genes.

- Dimethylallyl diphosphate + Isopentenyl diphosphate → Geranyl diphosphate + Diphosphate in the cytosol. Dimethylallyltranstransferase (EC 2.5.1.1), encoded by unknown gene and (WP_000348074.1 or SEEN567_RS41075) and unknown gene and (SEEN567_RS31475 or WP_001047354.1).
- Geranyl diphosphate + Isopentenyl diphosphate → Farnesyl diphosphate + Diphosphate in the cytosol. Geranyltranstransferase (EC 2.5.1.10), encoded by (unknown gene and (WP_000348074.1 or SEEN567_RS41075) and unknown gene and (WP_001047354.1 or SEEN567_RS31475)) or (WP_000348074.1 or SEEN567_RS41075).
- Farnesyl diphosphate + Isopentenyl diphosphate → 2-trans,6-trans,10-trans-geranylgeranyl diphosphate(3-) + Diphosphate in the cytosol. Farnesyltranstransferase (EC 2.5.1.29), encoded by SEEN567_RS31475 or WP_001047354.1.
- Farnesyl diphosphate + Isopentenyl diphosphate → Diphosphate + trans,trans,cis-Geranylgeranyl diphosphate in the cytosol. Farnesyltranstransferase (Trans, Trans, Cis-Geranylgeranyl Diphosphate-Generating) (EC 2.5.1.-), encoded by SEEN567_RS36320.
- H+ + NADH + O2 + squalene → (S)-2,3-epoxysqualene + H2O + NAD+ in the cytosol. Squalene epoxidase (nad[c]), encoded by WP_000007292.1.

Genes: WP_000348074.1, SEEN567_RS41075, SEEN567_RS31475, WP_001047354.1, SEEN567_RS36320, WP_000007292.1